One subsystem of 912594.4 (emmamglass/ProbioticsAndWomensHealth), a genome-scale metabolic model of Mycolicibacterium iranicum: 15 reactions and 32 genes.
The model file names no subsystems; reactions are grouped by the subsystem or pathway that their identifiers have in BiGG, VMH, KEGG or MetaCyc, so a group may be only a fragment of its pathway.
The model names genes by KEGG entries, such as noa:BKM31_32915. These are probably homologs, not this organism's own genes.

1. D-Glucoside glucohydrolase, EC 3.2.1.21
   D-Glucoside + H2O ⇌ D-Glucose + ROH  (cytosol)
   Genes: noa:BKM31_32915 or now:GBF35_11770 or mfol:DXT68_14260 or mauu:NCTC10437_05619 or lxy:O159_27230

2. Alpha,Alpha-Trehalase (Vacuolar), EC 3.2.1.28
   H2O + TRHL ⇌ 2 D-Glucose  (cytosol)
   Genes: msv:Mesil_0668 or mauu:NCTC10437_03576

3. Cellobiose Glucohydrolase, EC 3.2.1.21
   CELB + H2O ⇌ 2 beta-D-Glucose  (cytosol)
   Genes: noa:BKM31_32915 or now:GBF35_11770 or mfol:DXT68_14260 or mauu:NCTC10437_05619 or lxy:O159_27230

4. ATP:alpha-maltose 1-phosphotransferase, EC 2.7.1.175
   Maltose + ATP ⇌ 4-O-alpha-D-glucopyranosyl-1-O-phosphonato-alpha-D-glucopyranose + ADP + H+  (cytosol)
   Genes: mauu:NCTC10437_05500 or mauu:NCTC10437_03234 or cej:GC089_13100

5. UDP glucuronic epimerase, EC 5.1.3.6
   UDPglucuronate ⇌ UDPgalacturonate  (cytosol)
   Genes: mauu:NCTC10437_03937 or deo:CAY53_10930

6. 1,4-alpha-D-Glucan:orthophosphate alpha-D-glucosyltransferase, EC 2.4.1.1
   Amylose + Glucose-1-phosphate ⇌ Starch + Phosphate  (cytosol)
   Genes: mauu:NCTC10437_04044 or mick:B1A86_00005805 or mauu:NCTC10437_05627 or mva:Mvan_3175 or msp:Mspyr1_45640

7. beta-D-Glucose 1-phosphate 1,6-phosphomutase, EC 5.4.2.6
   beta-D-Glucose 1-phosphate ⇌ beta-D-Glucose 6-phosphate  (cytosol)
   Genes: agv:OJF2_58200 or mbu:Mbur_1556

8. Maltose alpha-D-glucosylmutase, EC 5.4.99.16
   Maltose ⇌ TRHL  (cytosol)
   Genes: nwr:E3U44_15235 or ane:AN27039_2003

9. R06228, EC 3.1.3.12
   Trehalose 6-phosphate + H2O ⇌ TRHL + Phosphate  (cytosol)
   Genes: cmd:B841_11065 or pko:PKOR_19250 or miz:BAB75_03510 or mauu:NCTC10437_05074

10. maltose glucohydrolase, EC 3.2.1.20
   H2O + Maltose ⇌ 2 ALPHA-D-GLUCOSE  (cytosol)
   Genes: mva:Mvan_2546 or dco:SAMEA4475696_1400

11. R06088, EC 3.2.1.20, 3.2.1.26, 3.2.1.48
   H2O + Sucrose ⇌ ALPHA-D-GLUCOSE + FRUCTOSE  (cytosol)
   Genes: mva:Mvan_2546 or dco:SAMEA4475696_1400

12. Alpha,Alpha-Trehalose:Orthophosphate Beta-D-Glucosyltransferase, EC 2.4.1.64
   beta-D-Glucose 1-phosphate + ALPHA-D-GLUCOSE → Phosphate + TRHL  (cytosol)
   Genes: mauu:NCTC10437_05515

13. Hexokinase, EC 2.7.1.1, 2.7.1.4
   FRUCTOSE + ATP ⇌ ADP + H+ + 6-O-phosphonato-beta-D-fructofuranose  (cytosol)
   Genes: micg:GJV80_01630 or mauu:NCTC10437_04632

14. Adenosine Diphosphate Glucose Pyrophosphorylase, EC 2.7.7.27
   ATP + Glucose-1-phosphate → ADPglucose + PPi  (cytosol)
   Genes: mva:Mvan_4503

15. Udpglucose:D-Glucose-6-Phosphate 1-Alpha-D-Glucosyltransferase, Nucleus, EC 2.4.1.15
   UDP-glucose + 6-O-phosphonato-alpha-D-glucopyranose ⇌ UDP + Trehalose 6-phosphate  (cytosol)
   Genes: mauu:NCTC10437_04954

Subsystem: Starch and sucrose metabolism